# beta-Alanine metabolism - Vibrio parahaemolyticus RIMD 2210633
KEGG pathway vpa00410
Organism: Vibrio parahaemolyticus RIMD 2210633 (Prokaryotes > Bacteria > other Gammaproteobacteria > Vibrio)
Projected from a reference pathway through KEGG orthologs, so not all of it need apply to this organism.
Class: Metabolism > Metabolism of other amino acids

Reactions:
  Propenoyl-CoA <=> 3-Hydroxypropionyl-CoA. 3-Hydroxypropionyl-CoA <=> Propenoyl-CoA + H2O (R03045, EC 4.2.1.17). Catalysed by 3-hydroxyacyl-CoA dehydrogenase / enoyl-CoA hydratase / 3-hydroxybutyryl-CoA epimerase: VP2208; 3-hydroxyacyl-CoA dehydrogenase / enoyl-CoA hydratase / 3-hydroxybutyryl-CoA epimerase / enoyl-CoA isomerase: VP0030.
  3-Oxopropanoate => Acetyl-CoA. 3-Oxopropanoate + CoA + NAD+ <=> Acetyl-CoA + CO2 + NADH + H+ (R00705, EC 1.2.1.18, 1.2.1.27). Catalysed by malonate-semialdehyde dehydrogenase (acetylating) / methylmalonate-semialdehyde dehydrogenase: VPA0621, VPA1122.
  3-Oxopropanoate => Acetyl-CoA. 3-Oxopropanoate + CoA + NADP+ <=> Acetyl-CoA + CO2 + NADPH + H+ (R00706, EC 1.2.1.18). Catalysed by malonate-semialdehyde dehydrogenase (acetylating) / methylmalonate-semialdehyde dehydrogenase: VPA0621, VPA1122.
  beta-Alanine <=> 3-Oxopropanoate. beta-Alanine + 2-Oxoglutarate <=> 3-Oxopropanoate + L-Glutamate (R00908, EC 2.6.1.19). Catalysed by 4-aminobutyrate aminotransferase / (S)-3-amino-2-methylpropionate transaminase / 5-aminovalerate transaminase: VP1771.
  beta-Alanine => Pantothenate. ATP + (R)-Pantoate + beta-Alanine <=> AMP + Diphosphate + Pantothenate (R02473, EC 6.3.2.1). Catalysed by pantoate--beta-alanine ligase: VP2507.
  3-Aminopropanal => beta-Alanine. 3-Aminopropanal + NAD+ + H2O <=> beta-Alanine + NADH + H+ (R00904, EC 1.2.1.3). Catalysed by aldehyde dehydrogenase (NAD+): VP1776.
  4-Aminobutyraldehyde => 4-Aminobutanoate. 4-Aminobutyraldehyde + NAD+ + H2O <=> 4-Aminobutanoate + NADH + H+ (R02549, EC 1.2.1.3). Catalysed by aldehyde dehydrogenase (NAD+): VP1776.
